Thiamine metabolism in Caldanaerobacter subterraneus subsp. tengcongensis MB4
Subsystem of KBase model GCF_000007085.1, a genome-scale metabolic model of Caldanaerobacter subterraneus subsp. tengcongensis MB4. It holds 7 reactions and 7 genes.
The model file names no subsystems; reactions are grouped by the subsystem or pathway that their identifiers have in BiGG, VMH, KEGG or MetaCyc, so a group may be only a fragment of its pathway.

- ATP + Toxopyrimidine ⇌ ADP + H+ + 4-Amino-5-phosphomethyl-2-methylpyrimidine in the cytosol. ATP:4-amino-5-hydroxymethyl-2-methylpyrimidine 5-phosphotransferase (EC 2.7.1.49), encoded by TTE_RS10645.
- ATP + H+ + 4-Amino-5-phosphomethyl-2-methylpyrimidine ⇌ ADP + 4-Amino-2-methyl-5-diphosphomethylpyrimidine in the cytosol. ATP:4-amino-2-methyl-5-phosphomethylpyrimidine phosphotransferase (EC 2.7.4.7), encoded by TTE_RS10645.
- 4-Methyl-5--2-phosphoethyl-thiazole + 4-Amino-2-methyl-5-diphosphomethylpyrimidine ⇌ PPi + Thiamine phosphate in the cytosol. 2-methyl-4-amino-5-hydroxymethylpyrimidine-diphosphate:4-methyl-5-(2-phosphoethyl)-thiazole 2-methyl-4-aminopyridine-5-methenyltransferase (EC 2.5.1.3), encoded by TTE_RS08290 and TTE_RS10635.
- ATP + H+ + Thiamine phosphate → ADP + TPP in the cytosol. ATP:thiamin-phosphate phosphotransferase (EC 2.7.4.16), no gene assigned.
- ATP + Thiamin ⇌ AMP + TPP + H+ in the cytosol. ATP:thiamine diphosphotransferase (EC 2.7.6.2), encoded by TTE_RS07155.
- Pyruvate + H+ + Glyceraldehyde3-phosphate → CO2 + 1-deoxy-D-xylulose5-phosphate in the cytosol. 1-Deoxy-D-xylulose-5-phosphate pyruvate-lyase (carboxylating) (EC 2.2.1.7), encoded by TTE_RS06185.
- ATP + 4-Methyl-5--2-hydroxyethyl-thiazole ⇌ ADP + H+ + 4-Methyl-5--2-phosphoethyl-thiazole in the cytosol. ATP:4-methyl-5-(2-hydroxyethyl)-thiazole 2-phosphotransferase (EC 2.7.1.50), encoded by TTE_RS08285 and TTE_RS10630.

Genes: TTE_RS08290, TTE_RS10635, TTE_RS10645, TTE_RS07155, TTE_RS06185, TTE_RS08285, TTE_RS10630